Galactose metabolism in an organism or community that the file does not name
Subsystem of SRR9206330.asm1 (Gibbons-Lab/2021_microbiome_course_data), a genome-scale metabolic model of an organism or community that the file does not name. It holds 4 reactions and 2 genes.
The model file names no subsystems; reactions are grouped by the subsystem or pathway that their identifiers have in BiGG, VMH, KEGG or MetaCyc, so a group may be only a fragment of its pathway.

reaction | equation | compartment | EC | gene rule | PMID
Galactose-6-phosphate isomerase | D-Galactose 6-phosphate ⇌ D-Tagatose 6-phosphate | cytosol | - | - | -
CT6PT | CTP + D-Tagatose 6-phosphate → CDP + H+ + D-Tagatose 1,6-biphosphate | cytosol | - | k141_75_16 | -
UT6PT | D-Tagatose 6-phosphate + UTP → H+ + D-Tagatose 1,6-biphosphate + UDP | cytosol | - | k141_75_16 | -
Aldose 1-epimerase (galactose) | Beta D-Galactose → D-Galactose | cytosol | 5.1.3.3 | k141_239_148 | -